AGORA2 Streptococcus pneumoniae 6901 05: Transport, extracellular
Organism: Streptococcus pneumoniae 6901 05
141 reactions and 116 genes.

1. 4-aminobenzoic acid transport via proton symport (4ABZt2)
   4-Aminobenzoate [extracellular space] + H+ [extracellular space] → 4-Aminobenzoate [cytosol] + H+ [cytosol]

2. Acetaldehyde Reversible Transport (ACALDt)
   Acetaldehyde [extracellular space] ⇌ Acetaldehyde [cytosol]

3. N-acetylglucosamine transport via proton symport irreversible (ACGAMt2)
   N-acetyl-D-glucosamine [extracellular space] + H+ [extracellular space] → N-acetyl-D-glucosamine [cytosol] + H+ [cytosol]

4. N-Acetyl-D-glucosamine transport via PEP:Pyr PTS (ACGApts), EC 2.7.1.69
   N-acetyl-D-glucosamine [extracellular space] + Phosphoenolpyruvate [cytosol] → N-acetyl-D-glucosamine 6-phosphate(2-) [cytosol] + Pyruvate [cytosol]
   Genes: unknown gene and SPAR122_RS08555 and SPAR122_RS10765 and SPAR122_RS10765

5. N-acetylneuraminic acid uptake via ABC transporter (ACNAMabc)
   N-acetylneuraminate [extracellular space] + ATP [cytosol] + H2O [cytosol] → N-acetylneuraminate [cytosol] + ADP [cytosol] + H+ [cytosol] + phosphate [cytosol]

6. acetate transporter (ACtr)
   Acetate [extracellular space] ⇌ Acetate [cytosol]

7. adenine transport in via proton symport (ADEt2)
   Adenine [extracellular space] + H+ [extracellular space] → Adenine [cytosol] + H+ [cytosol]

8. L-alanyl-L-aspartate transport via ABC system (ALAASPabc)
   L-alanyl-L-aspartate [extracellular space] + ATP [cytosol] + H2O [cytosol] → ADP [cytosol] + L-alanyl-L-aspartate [cytosol] + H+ [cytosol] + phosphate [cytosol]
   Genes: SPAR122_RS11805 or SPAR122_RS11815 or SPAR122_RS11810 or (SPAR122_RS04955 or SPAR122_RS07105 or SPAR122_RS11825 or SPAR122_RS10050)

9. L-alanyl-L-glutamine transport via ABC system (ALAGLNabc)
   L-alanyl-L-glutamine [extracellular space] + ATP [cytosol] + H2O [cytosol] → ADP [cytosol] + L-alanyl-L-glutamine [cytosol] + H+ [cytosol] + phosphate [cytosol]
   Genes: SPAR122_RS11805 or SPAR122_RS11815 or SPAR122_RS11810 or (SPAR122_RS07105 or SPAR122_RS04955 or SPAR122_RS10050 or SPAR122_RS11825)

10. L-alanyl-L-glutamate transport via ABC system (ALAGLUabc)
   L-alanyl-L-glutamate [extracellular space] + ATP [cytosol] + H2O [cytosol] → ADP [cytosol] + L-alanyl-L-glutamate [cytosol] + H+ [cytosol] + phosphate [cytosol]
   Genes: SPAR122_RS11805 or SPAR122_RS11815 or SPAR122_RS11810 or (SPAR122_RS07105 or SPAR122_RS04955 or SPAR122_RS10050 or SPAR122_RS11825)

11. L-alanylglycine transport via ABC system (ALAGLYabc)
   L-alanylglycine [extracellular space] + ATP [cytosol] + H2O [cytosol] → ADP [cytosol] + L-alanylglycine [cytosol] + H+ [cytosol] + phosphate [cytosol]
   Genes: SPAR122_RS11805 or SPAR122_RS11815 or SPAR122_RS11810 or (SPAR122_RS04955 or SPAR122_RS07105 or SPAR122_RS10050 or SPAR122_RS11825)

12. L-alanyl-L-histidine transport via ABC system (ALAHISabc)
   L-alanyl-L-histidine [extracellular space] + ATP [cytosol] + H2O [cytosol] → ADP [cytosol] + L-alanyl-L-histidine [cytosol] + H+ [cytosol] + phosphate [cytosol]
   Genes: SPAR122_RS11805 or SPAR122_RS11815 or SPAR122_RS11810 or (SPAR122_RS07105 or SPAR122_RS04955 or SPAR122_RS10050 or SPAR122_RS11825)

13. L-alanyl-L-leucine transport via ABC system (ALALEUabc)
   L-alanyl-L-leucine [extracellular space] + ATP [cytosol] + H2O [cytosol] → ADP [cytosol] + L-alanyl-L-leucine [cytosol] + H+ [cytosol] + phosphate [cytosol]
   Genes: SPAR122_RS11805 or SPAR122_RS11815 or SPAR122_RS11810 or (SPAR122_RS04955 or SPAR122_RS07105 or SPAR122_RS11825 or SPAR122_RS10050)

14. L-alanyl-L-threonine transport via ABC system (ALATHRabc)
   L-alanyl-L-threonine [extracellular space] + ATP [cytosol] + H2O [cytosol] → ADP [cytosol] + L-alanyl-L-threonine [cytosol] + H+ [cytosol] + phosphate [cytosol]
   Genes: SPAR122_RS11805 or SPAR122_RS11815 or SPAR122_RS11810 or (SPAR122_RS10050 or SPAR122_RS11825 or SPAR122_RS04955 or SPAR122_RS07105)

15. L-Alanine Reversible Transport via Proton Symport (ALAt2r)
   L-alanine [extracellular space] + H+ [extracellular space] ⇌ L-alanine [cytosol] + H+ [cytosol]

16. arbutin transport via PEP:Pyr PTS (ARBTpts)
   Arbutin [extracellular space] + Phosphoenolpyruvate [cytosol] → Arbutin 6-phosphate [cytosol] + Pyruvate [cytosol]
   Genes: unknown gene and SPAR122_RS08555 and SPAR122_RS05830 and SPAR122_RS05830 and SPAR122_RS05830

17. L-arabinose transport via ABC system (ARBabc), EC 3.6.3.17
   L-arabinose [extracellular space] + ATP [cytosol] + H2O [cytosol] → ADP [cytosol] + L-arabinose [cytosol] + H+ [cytosol] + phosphate [cytosol]
   Genes: (SPAR122_RS11855 and (SPAR122_RS11850 or SPAR122_RS03775 or SPAR122_RS09180) and (SPAR122_RS11340 or SPAR122_RS09175 or SPAR122_RS11845)) or SPAR122_RS10315

18. L-arginine transport via ABC system (ARGabc), EC 3.6.3.21
   L-arginine [extracellular space] + ATP [cytosol] + H2O [cytosol] → ADP [cytosol] + L-arginine [cytosol] + H+ [cytosol] + phosphate [cytosol]
   Genes: 760863.3.431_30.peg or 760863.3.772_30.peg

19. Y+Lat2 Utilized Transport (r1667)
   L-arginine [extracellular space] + Ornithine [cytosol] ⇌ L-arginine [cytosol] + Ornithine [extracellular space]
   Genes: 760863.3.2067.peg

20. L arginine transport in via proton symport (ARGt2)
   L-arginine [extracellular space] + H+ [extracellular space] → L-arginine [cytosol] + H+ [cytosol]

21. L-asparagine reversible transport via proton symport (ASNt2r)
   L-asparagine [extracellular space] + H+ [extracellular space] ⇌ L-asparagine [cytosol] + H+ [cytosol]

22. L-aspartate reversible transport via proton symport (ASPt2r)
   L-aspartate [extracellular space] + H+ [extracellular space] ⇌ L-aspartate [cytosol] + H+ [cytosol]

23. Calcium transport via proton antiport, irreversible (CAt4i)
   calcium(2+) [extracellular space] + H+ [cytosol] → calcium(2+) [cytosol] + H+ [extracellular space]

24. cadmium transport out via ABC system (CD2abc1), EC 3.6.3.3, 3.6.3.46
   ATP [cytosol] + Cadmium [cytosol] + H2O [cytosol] → ADP [cytosol] + Cadmium [extracellular space] + H+ [cytosol] + phosphate [cytosol]
   Genes: SPAR122_RS06500

25. cadmium transport out via antiport, reversible (CD2t6r)
   Cadmium [cytosol] + H+ [extracellular space] + potassium [extracellular space] ⇌ Cadmium [extracellular space] + H+ [cytosol] + potassium [cytosol]
   Genes: SPAR122_RS11655

26. potassium transport via uniport reversible (facilitated diffusion) (Kt1r)
   potassium [extracellular space] ⇌ potassium [cytosol]

27. potassium proton antiporter irreversible (Kt3)
   H+ [extracellular space] + potassium [cytosol] → H+ [cytosol] + potassium [extracellular space]
   Genes: (SPAR122_RS05435 or SPAR122_RS03715) or (SPAR122_RS03720 or SPAR122_RS05440)

28. Zinc transport out via antiport (ZN2t4)
   H+ [extracellular space] + potassium [extracellular space] + Zinc [cytosol] ⇌ H+ [cytosol] + potassium [cytosol] + Zinc [extracellular space]
   Genes: SPAR122_RS11655

29. zinc transport via ABC system (ZNabc), EC 3.6.3.5
   ATP [cytosol] + H2O [cytosol] + Zinc [extracellular space] → ADP [cytosol] + H+ [cytosol] + phosphate [cytosol] + Zinc [cytosol]
   Genes: SPAR122_RS13420 and unknown gene and SPAR122_RS13415

30. cellobiose transport via PEPPyr PTS (CELBpts)
   cellobiose [extracellular space] + Phosphoenolpyruvate [cytosol] → 6-Phospho-beta-D-glucosyl-(1,4)-D-glucose [cytosol] + Pyruvate [cytosol]
   Genes: ((SPAR122_RS04495 or SPAR122_RS12605 or SPAR122_RS11410) and (SPAR122_RS12615 or SPAR122_RS04485 or SPAR122_RS11395)) or (SPAR122_RS04490 or SPAR122_RS12610 or SPAR122_RS11400)

31. L-cysteinylglycine transport via ABC system (CGLYabc)
   ATP [cytosol] + L-cysteinylglycine [extracellular space] + H2O [cytosol] → ADP [cytosol] + L-cysteinylglycine [cytosol] + H+ [cytosol] + phosphate [cytosol]
   Genes: SPAR122_RS11805 or SPAR122_RS11815 or SPAR122_RS11810 or (SPAR122_RS04955 or SPAR122_RS07105 or SPAR122_RS10050 or SPAR122_RS11825)

32. CO2 Transporter via Diffusion (CO2t)
   CO2 [extracellular space] ⇌ CO2 [cytosol]

33. cobalt transport in/out via permease (no H+) (COBALTt5)
   Co2+ [cytosol] ⇌ Co2+ [extracellular space]
   Genes: SPAR122_RS11105 or SPAR122_RS04185

34. L-cysteine transport via ABC system (CYSabc), EC 3.6.3.21
   ATP [cytosol] + L-cysteine [extracellular space] + H2O [cytosol] → ADP [cytosol] + L-cysteine [cytosol] + H+ [cytosol] + phosphate [cytosol]
   Genes: 760863.3.156_19.peg or 760863.3.572_19.peg

35. M-diaminopimelic acid ABC transport (DAPabc)
   meso-2,6-Diaminoheptanedioate [extracellular space] + ATP [cytosol] + H2O [cytosol] → meso-2,6-Diaminoheptanedioate [cytosol] + ADP [cytosol] + H+ [cytosol] + phosphate [cytosol]

36. Gemcitabine (2,2-difluorodeoxycytidine) Purine nucleoside ABC transporter (DFDCYTDabc)
   ATP [cytosol] + Gemcitabine [extracellular space] + H2O [cytosol] → ADP [cytosol] + Gemcitabine [cytosol] + H+ [cytosol] + phosphate [cytosol]
   Genes: 760863.3.793_22.peg or 760863.3.794_23.peg or 760863.3.795_24.peg or 760863.3.796_25.peg

37. 2,2-Difluorodeoxyuridine export (DFDURIte)
   2,2-Difluorodeoxyuridine [cytosol] → 2,2-Difluorodeoxyuridine [extracellular space]
   Genes: 760863.3.793_22.peg or 760863.3.794_23.peg or 760863.3.795_24.peg or 760863.3.796_25.peg

38. ethanol reversible transport via proton symport (ETOHt2r)
   Ethanol [extracellular space] + H+ [extracellular space] ⇌ Ethanol [cytosol] + H+ [cytosol]

39. iron (II) transport via ABC system (FE2abc)
   ATP [cytosol] + Fe2+ [extracellular space] + H2O [cytosol] → ADP [cytosol] + Fe2+ [cytosol] + H+ [cytosol] + phosphate [cytosol]

40. iron (III) transport via ABC system (FE3abc), EC 3.6.3.30
   ATP [cytosol] + Fe3+ [extracellular space] + H2O [cytosol] → ADP [cytosol] + Fe3+ [cytosol] + H+ [cytosol] + phosphate [cytosol]

41. Folate Transport by ABCa11 (FOLABCCte)
   ATP [cytosol] + Folate [cytosol] + H2O [cytosol] → ADP [cytosol] + Folate [extracellular space] + H+ [cytosol] + phosphate [cytosol]
   Genes: 760863.3.2139_27.peg or 760863.3.2140_27.peg

42. formate transport via diffusion (FORt)
   Formate [extracellular space] ⇌ Formate [cytosol]

43. D-fructose transport via PEP:Pyr PTS (FRUpts)
   D-Fructose [extracellular space] + Phosphoenolpyruvate [cytosol] → D-Fructose 1-phosphate [cytosol] + Pyruvate [cytosol]
   Genes: SPAR122_RS07210 and SPAR122_RS07210 and SPAR122_RS07210 and SPAR122_RS08555 and unknown gene

44. Transport of D-Fructose via Uniport (FRUt1r)
   D-Fructose [extracellular space] ⇌ D-Fructose [cytosol]

45. Galactitol transport via PEP:Pyr PTS (GALTpts)
   galactitol [extracellular space] + Phosphoenolpyruvate [cytosol] → Galactitol 1-phosphate [cytosol] + Pyruvate [cytosol]
   Genes: unknown genes and SPAR122_RS08555 and unknown gene

46. D-galactose transport via ABC system (GALabc), EC 3.6.3.17
   ATP [cytosol] + D-Galactose [extracellular space] + H2O [cytosol] → ADP [cytosol] + D-Galactose [cytosol] + H+ [cytosol] + phosphate [cytosol]

47. D-glucosamine transport via PEP:Pyr PTS (GAMpts)
   D-Glucosamine [extracellular space] + Phosphoenolpyruvate [cytosol] → D-Glucosamine 6-phosphate [cytosol] + Pyruvate [cytosol]
   Genes: SPAR122_RS08555 and unknown gene

48. Glycoaldehydye reversible transport (GCALDt)
   glycolaldehyde [extracellular space] ⇌ glycolaldehyde [cytosol]

49. glucuronate transport in via proton symport (GLCURt2r)
   D-glucuronate [extracellular space] + H+ [extracellular space] ⇌ D-glucuronate [cytosol] + H+ [cytosol]

50. D-glucose transport via ABC system (GLCabc), EC 3.6.3.17
   ATP [cytosol] + D-glucose [extracellular space] + H2O [cytosol] → ADP [cytosol] + D-glucose [cytosol] + H+ [cytosol] + phosphate [cytosol]
   Genes: ((SPAR122_RS11850 or SPAR122_RS03775 or SPAR122_RS09180) and (SPAR122_RS11340 or SPAR122_RS09175 or SPAR122_RS11845) and SPAR122_RS11855) or SPAR122_RS10315

51. D-glucose transport via PEP:Pyr PTS (GLCpts)
   D-glucose [extracellular space] + Phosphoenolpyruvate [cytosol] → D-Glucose 6-phosphate [cytosol] + Pyruvate [cytosol]
   Genes: unknown genes and SPAR122_RS08555 and unknown genes or (SPAR122_RS06630 and SPAR122_RS06630)

52. L-glutamate transport via proton symport, reversible (GLUt2r)
   L-glutamate [extracellular space] + H+ [extracellular space] ⇌ L-glutamate [cytosol] + H+ [cytosol]

53. Glycyl-L-asparagine transport via ABC system (GLYASNabc)
   ATP [cytosol] + Glycyl-L-asparagine [extracellular space] + H2O [cytosol] → ADP [cytosol] + Glycyl-L-asparagine [cytosol] + H+ [cytosol] + phosphate [cytosol]
   Genes: SPAR122_RS11805 or SPAR122_RS11815 or SPAR122_RS11810 or (SPAR122_RS10050 or SPAR122_RS11825 or SPAR122_RS04955 or SPAR122_RS07105)

54. Glycyl-L-aspartate transport via ABC system (GLYASPabc)
   ATP [cytosol] + Glycyl-L-aspartate [extracellular space] + H2O [cytosol] → ADP [cytosol] + Glycyl-L-aspartate [cytosol] + H+ [cytosol] + phosphate [cytosol]
   Genes: SPAR122_RS11805 or SPAR122_RS11815 or SPAR122_RS11810 or (SPAR122_RS07105 or SPAR122_RS04955 or SPAR122_RS10050 or SPAR122_RS11825)

55. Glycine betaine transport via ABC system (GLYBabc)
   ATP [cytosol] + glycine betaine [extracellular space] + H2O [cytosol] → ADP [cytosol] + glycine betaine [cytosol] + H+ [cytosol] + phosphate [cytosol]
   Genes: SPAR122_RS11675 or SPAR122_RS11670

56. Gly-Cys ABC transporter (GLYCYSabc)
   ATP [cytosol] + Gly-Cys [extracellular space] + H2O [cytosol] → ADP [cytosol] + Gly-Cys [cytosol] + H+ [cytosol] + phosphate [cytosol]
   Genes: SPAR122_RS11805 or SPAR122_RS11815 or SPAR122_RS11810 or (SPAR122_RS07105 or SPAR122_RS04955 or SPAR122_RS11825 or SPAR122_RS10050)

57. Glycerol Transport via Channel (GLYCt)
   Glycerol [cytosol] ⇌ Glycerol [extracellular space]
   Genes: SPAR122_RS13475

58. Glycyl-L-glutamine transport via ABC system (GLYGLNabc)
   ATP [cytosol] + Glycyl-L-glutamine [extracellular space] + H2O [cytosol] → ADP [cytosol] + Glycyl-L-glutamine [cytosol] + H+ [cytosol] + phosphate [cytosol]
   Genes: SPAR122_RS11805 or SPAR122_RS11815 or SPAR122_RS11810 or (SPAR122_RS11825 or SPAR122_RS10050 or SPAR122_RS07105 or SPAR122_RS04955)

59. Glycyl-L-glutamate transport via ABC system (GLYGLUabc)
   ATP [cytosol] + Glycyl-L-glutamate [extracellular space] + H2O [cytosol] → ADP [cytosol] + Glycyl-L-glutamate [cytosol] + H+ [cytosol] + phosphate [cytosol]
   Genes: SPAR122_RS11805 or SPAR122_RS11815 or SPAR122_RS11810 or (SPAR122_RS07105 or SPAR122_RS04955 or SPAR122_RS10050 or SPAR122_RS11825)

60. Transport of Glycylleucine by the Apical Pept1 Amino Acid Transporters (GLYLEUPEPT1tc)
   Glycylleucine [extracellular space] + H+ [extracellular space] → Glycylleucine [cytosol] + H+ [cytosol]
   Genes: SPAR122_RS11805 or SPAR122_RS11815 or SPAR122_RS11810 or (SPAR122_RS04955 or SPAR122_RS07105 or SPAR122_RS11825 or SPAR122_RS10050)

61. Glycyl-L-methionine transport via ABC system (GLYMETabc)
   ATP [cytosol] + Glycyl-L-methionine [extracellular space] + H2O [cytosol] → ADP [cytosol] + Glycyl-L-methionine [cytosol] + H+ [cytosol] + phosphate [cytosol]
   Genes: SPAR122_RS11805 or SPAR122_RS11815 or SPAR122_RS11810 or (SPAR122_RS04955 or SPAR122_RS07105 or SPAR122_RS10050 or SPAR122_RS11825)

62. Glycyl-L-phenylalanine transport via ABC system (GLYPHEabc)
   ATP [cytosol] + Glycylphenylalanine [extracellular space] + H2O [cytosol] → ADP [cytosol] + Glycylphenylalanine [cytosol] + H+ [cytosol] + phosphate [cytosol]
   Genes: SPAR122_RS11805 or SPAR122_RS11815 or SPAR122_RS11810 or (SPAR122_RS11825 or SPAR122_RS10050 or SPAR122_RS07105 or SPAR122_RS04955)

63. Glycyl-L-proline transport via ABC system (GLYPROabc)
   ATP [cytosol] + Glycylproline [extracellular space] + H2O [cytosol] → ADP [cytosol] + Glycylproline [cytosol] + H+ [cytosol] + phosphate [cytosol]
   Genes: SPAR122_RS11805 or SPAR122_RS11815 or SPAR122_RS11810 or (SPAR122_RS07105 or SPAR122_RS04955 or SPAR122_RS10050 or SPAR122_RS11825)

64. Glycyl-L-tyrosine transport via ABC system (GLYTYRabc)
   ATP [cytosol] + Glycyl-L-tyrosine [extracellular space] + H2O [cytosol] → ADP [cytosol] + Glycyl-L-tyrosine [cytosol] + H+ [cytosol] + phosphate [cytosol]
   Genes: SPAR122_RS11805 or SPAR122_RS11815 or SPAR122_RS11810 or (SPAR122_RS07105 or SPAR122_RS04955 or SPAR122_RS10050 or SPAR122_RS11825)

65. H2O Transport via Diffusion (H2Ot)
   H2O [extracellular space] ⇌ H2O [cytosol]

66. Heme transport via ABC system (HEMEti), EC 3.6.3.41
   ATP [cytosol] + H2O [cytosol] + Protoheme [extracellular space] → ADP [cytosol] + H+ [cytosol] + Protoheme [cytosol] + phosphate [cytosol]

67. Mercury (Hg+2) ABC transporter (HG2abc)
   ATP [cytosol] + H2O [cytosol] + Hg2+ [cytosol] → ADP [cytosol] + H+ [cytosol] + Hg2+ [extracellular space] + phosphate [cytosol]
   Genes: SPAR122_RS06500

68. L-histidine reversible transport via proton symport (HISt2r)
   H+ [extracellular space] + L-histidine [extracellular space] ⇌ H+ [cytosol] + L-histidine [cytosol]

69. Hydroxymethylpyrimidine transport via ABC (HMPyrABC)
   4-Amino-5-hydroxymethyl-2-methylpyrimidine [extracellular space] + ATP [cytosol] + H2O [cytosol] → 4-Amino-5-hydroxymethyl-2-methylpyrimidine [cytosol] + ADP [cytosol] + H+ [cytosol] + phosphate [cytosol]
   Genes: 760863.3.665_26.peg or 760863.3.666_29.peg

70. L-isoleucine transport via ABC system (ILEabc)
   ATP [cytosol] + H2O [cytosol] + L-isoleucine [extracellular space] → ADP [cytosol] + H+ [cytosol] + L-isoleucine [cytosol] + phosphate [cytosol]
   Genes: 760863.3.693_22.peg or 760863.3.695_23.peg or 760863.3.696_26.peg or 760863.3.697_25.peg or 760863.3.698_24.peg

71. Transport of L-Isoleucine  via Diffusion (ILEtec)
   L-isoleucine [extracellular space] ⇌ L-isoleucine [cytosol]
   Genes: 760863.3.154_29.peg

72. L isoleucine transport in via proton symport (ILEt2)
   H+ [extracellular space] + L-isoleucine [extracellular space] → H+ [cytosol] + L-isoleucine [cytosol]
   Genes: SPAR122_RS06050

73. Transport of L-Isoleucine  via Sodium Symport (ILEt4)
   L-isoleucine [extracellular space] + Sodium [extracellular space] → L-isoleucine [cytosol] + Sodium [cytosol]
   Genes: 760863.3.579_27.peg

74. Inulin import through ABC transport system (INULINabc)
   ATP [cytosol] + H2O [cytosol] + Chicory inulin [extracellular space] → ADP [cytosol] + H+ [cytosol] + Chicory inulin [cytosol] + phosphate [cytosol]

75. Lactose transport via PEP:Pyr PTS (LACpts), EC 2.8.3.1
   Lactose [extracellular space] + Phosphoenolpyruvate [cytosol] → Lactose 6-phosphate [cytosol] + Pyruvate [cytosol]
   Genes: (SPAR122_RS08590 or SPAR122_RS05430) or SPAR122_RS08595 or (SPAR122_RS05430 or SPAR122_RS08590)

76. L-leucine transport via ABC system (LEUabc)
   ATP [cytosol] + H2O [cytosol] + L-leucine [extracellular space] → ADP [cytosol] + H+ [cytosol] + L-leucine [cytosol] + phosphate [cytosol]
   Genes: 760863.3.693_22.peg or 760863.3.695_23.peg or 760863.3.696_26.peg or 760863.3.697_25.peg or 760863.3.698_24.peg

77. L-leucine reversible transport via proton symport (LEUt2r)
   H+ [extracellular space] + L-leucine [extracellular space] ⇌ H+ [cytosol] + L-leucine [cytosol]
   Genes: SPAR122_RS06050

78. Transport of L-Leucine via Sodium Symport (LEUt4)
   L-leucine [extracellular space] + Sodium [extracellular space] → L-leucine [cytosol] + Sodium [cytosol]
   Genes: 760863.3.579_27.peg

79. L-lysine reversible transport via proton symport (LYSt2r)
   H+ [extracellular space] + L-lysine [extracellular space] ⇌ H+ [cytosol] + L-lysine [cytosol]
   Genes: 760863.3.430_23.peg

80. L-Lactate Reversible Transport via Proton Symport (L_LACt2r)
   H+ [extracellular space] + L-lactate [extracellular space] ⇌ H+ [cytosol] + L-lactate [cytosol]

81. maltohexaose transport via ABC system (MALTHXabc)
   ATP [cytosol] + H2O [cytosol] + Maltohexaose [extracellular space] → ADP [cytosol] + H+ [cytosol] + Maltohexaose [cytosol] + phosphate [cytosol]
   Genes: SPAR122_RS13115 or SPAR122_RS13120 or SPAR122_RS13110

82. Maltotriose transport via ABC system (MALTTRabc), EC 3.6.3
   ATP [cytosol] + H2O [cytosol] + maltotriose [extracellular space] → ADP [cytosol] + H+ [cytosol] + maltotriose [cytosol] + phosphate [cytosol]
   Genes: SPAR122_RS13120 and SPAR122_RS13110 and SPAR122_RS13115 and unknown gene

83. maltose transport via ABC system (MALTabc), EC 3.6.3.19
   ATP [cytosol] + H2O [cytosol] + Maltose [extracellular space] → ADP [cytosol] + H+ [cytosol] + Maltose [cytosol] + phosphate [cytosol]
   Genes: ((SPAR122_RS09175 or SPAR122_RS11340 or SPAR122_RS11845) and (SPAR122_RS03775 or SPAR122_RS09180 or SPAR122_RS11850) and SPAR122_RS11855) or SPAR122_RS10315 or (SPAR122_RS13120 and SPAR122_RS13110 and SPAR122_RS13115)

84. maltose transport via PEP:Pyr PTS (MALTpts)
   Maltose [extracellular space] + Phosphoenolpyruvate [cytosol] → Maltose 6-phosphate [cytosol] + Pyruvate [cytosol]
   Genes: SPAR122_RS08555 and unknown gene and SPAR122_RS06630 and SPAR122_RS06630

85. mannotriose transport via ABC transporter (MANTRabc)
   ATP [cytosol] + H2O [cytosol] + mannotriose (beta-1,4) [extracellular space] → ADP [cytosol] + H+ [cytosol] + mannotriose (beta-1,4) [cytosol] + phosphate [cytosol]

86. D-mannose transport via PEP:Pyr PTS (MANpts)
   D-Mannose [extracellular space] + Phosphoenolpyruvate [cytosol] → D-Mannose 6-phosphate [cytosol] + Pyruvate [cytosol]
   Genes: (SPAR122_RS04645 or SPAR122_RS13370) or (SPAR122_RS04655 and unknown gene and SPAR122_RS08555 and SPAR122_RS04655 and (SPAR122_RS04650 or SPAR122_RS13375))

87. L-methionyl-L-alanine transport via ABC system (METALAabc)
   ATP [cytosol] + H2O [cytosol] + L-methionyl-L-alanine [extracellular space] → ADP [cytosol] + H+ [cytosol] + L-methionyl-L-alanine [cytosol] + phosphate [cytosol]
   Genes: SPAR122_RS11805 or SPAR122_RS11815 or SPAR122_RS11810 or (SPAR122_RS07105 or SPAR122_RS04955 or SPAR122_RS11825 or SPAR122_RS10050)

88. D-methionine transport via ABC system (METDabc)
   ATP [cytosol] + H2O [cytosol] + D-Methionine [extracellular space] → ADP [cytosol] + H+ [cytosol] + D-Methionine [cytosol] + phosphate [cytosol]
   Genes: SPAR122_RS04070 and SPAR122_RS04085 and unknown gene

89. L-methionine S-oxide transport via ABC system (METSOX1abc)
   ATP [cytosol] + H2O [cytosol] + L-Methionine Sulfoxide [extracellular space] → ADP [cytosol] + H+ [cytosol] + L-Methionine Sulfoxide [cytosol] + phosphate [cytosol]
   Genes: SPAR122_RS04070 and SPAR122_RS04085 and unknown gene

90. L-methionine R-oxide transport via ABC system (METSOX2abc)
   ATP [cytosol] + H2O [cytosol] + L-methionine-R-sulfoxide [extracellular space] → ADP [cytosol] + H+ [cytosol] + L-methionine-R-sulfoxide [cytosol] + phosphate [cytosol]
   Genes: unknown gene and SPAR122_RS04085 and SPAR122_RS04070

91. L-methionine transport via ABC system (METabc)
   ATP [cytosol] + H2O [cytosol] + L-methionine [extracellular space] → ADP [cytosol] + H+ [cytosol] + L-methionine [cytosol] + phosphate [cytosol]
   Genes: 760863.3.157_25.peg or 760863.3.159_23.peg or 760863.3.160_24.peg or 760863.3.1804_23.peg or 760863.3.1869_23.peg or 760863.3.446_26.peg or 760863.3.448_27.peg or 760863.3.449_28.peg or 760863.3.637_23.peg or 760863.3.732_23.peg

92. Menaquinone secretion (menaquinone 7) (MK7te)
   Menaquinone 7 [extracellular space] → Menaquinone 7 [cytosol]

93. mannitol transport via PEP:Pyr PTS (MNLpts)
   D-Mannitol [extracellular space] + Phosphoenolpyruvate [cytosol] → D-Mannitol 1-phosphate [cytosol] + Pyruvate [cytosol]
   Genes: unknown genes and SPAR122_RS08555

94. manganese transport via ABC system (MNabc), EC 3.6.3.35
   ATP [cytosol] + H2O [cytosol] + Mn2+ [extracellular space] → ADP [cytosol] + H+ [cytosol] + Mn2+ [cytosol] + phosphate [cytosol]
   Genes: SPAR122_RS10595 and unknown gene and SPAR122_RS10585 and SPAR122_RS10590

95. Nicotinic acid transport in via ABC transporter (NACabc)
   ATP [cytosol] + H2O [cytosol] + Nicotinate [extracellular space] → ADP [cytosol] + H+ [cytosol] + Nicotinate [cytosol] + phosphate [cytosol]
   Genes: 760863.3.1162.peg

96. Sodium Proton Antiporter (H:Na Is 1:1) (NAt3_1)
   H+ [extracellular space] + Sodium [cytosol] ⇌ H+ [cytosol] + Sodium [extracellular space]
   Genes: SPAR122_RS06160 or (SPAR122_RS06160 and unknown gene)

97. Nicotinamide transport by proton symport reversible (NCAMt2r)
   H+ [cytosol] + Nicotinamide [cytosol] ⇌ H+ [extracellular space] + Nicotinamide [extracellular space]

98. Transport of Ammonium ion (NH4tb), EC 3.2.1.18
   Ammonium [extracellular space] ⇌ Ammonium [cytosol]

99. NMN permease (NMNP)
   NMN [extracellular space] → NMN [cytosol]
   Genes: 760863.3.1776_8.peg

100. O2 transport in via diffusion (O2t5i)
   O2 [extracellular space] → O2 [cytosol]

101. Lead (Pb+2) ABC transporter (PBt)
   ATP [cytosol] + H2O [cytosol] + Lead [cytosol] → ADP [cytosol] + H+ [cytosol] + Lead [extracellular space] + phosphate [cytosol]
   Genes: SPAR122_RS06500

102. phosphate transport via ABC system (PIabc), EC 3.6.3.27
   ATP [cytosol] + H2O [cytosol] + phosphate [extracellular space] → ADP [cytosol] + H+ [cytosol] + 2 phosphate [cytosol]
   Genes: (SPAR122_RS0102965 or SPAR122_RS12995) and (SPAR122_RS13005 or SPAR122_RS09455) and (SPAR122_RS09445 or SPAR122_RS13010 or SPAR122_RS09450) and (SPAR122_RS09460 or SPAR122_RS13000)

103. PIt7ir
   3 Sodium [extracellular space] + phosphate [extracellular space] → 3 Sodium [cytosol] + phosphate [cytosol]
   Genes: SPAR122_RS05505

104. Pantothenate transport via ECF transporter (PNTOabc)
   ATP [cytosol] + H2O [cytosol] + (R)-Pantothenate [extracellular space] → ADP [cytosol] + H+ [cytosol] + phosphate [cytosol] + (R)-Pantothenate [cytosol]

105. L-proline transport via ABC system (PROabc)
   ATP [cytosol] + H2O [cytosol] + L-proline [extracellular space] → ADP [cytosol] + H+ [cytosol] + phosphate [cytosol] + L-proline [cytosol]
   Genes: SPAR122_RS11675 or SPAR122_RS11670

106. Putrescine-ABC transport (PTRCabc), EC 3.6.3.31
   ATP [cytosol] + H2O [cytosol] + Putrescine [extracellular space] → ADP [cytosol] + H+ [cytosol] + phosphate [cytosol] + Putrescine [cytosol]
   Genes: unknown genes and SPAR122_RS09400 and SPAR122_RS09410 and unknown gene and SPAR122_RS09405 and unknown gene

107. Pyridoxine transport via ECF transporter (PYDXNabc)
   ATP [cytosol] + H2O [cytosol] + Pyridoxine [extracellular space] → ADP [cytosol] + H+ [cytosol] + phosphate [cytosol] + Pyridoxine [cytosol]
   Genes: 760863.3.1506_18.peg

108. raffinose transport via ABC system (import) (RAFFabc)
   ATP [cytosol] + H2O [cytosol] + Raffinose [extracellular space] → ADP [cytosol] + H+ [cytosol] + phosphate [cytosol] + Raffinose [cytosol]

109. riboflavin transport in via proton symport reversible (RIBFLVt2r)
   H+ [extracellular space] + Riboflavin [extracellular space] ⇌ H+ [cytosol] + Riboflavin [cytosol]
   Genes: SPAR122_RS05475

110. Riboflavin Transport (ATP Dependent) (RIBFLVt3)
   ATP [cytosol] + H2O [cytosol] + Riboflavin [extracellular space] → ADP [cytosol] + H+ [cytosol] + phosphate [cytosol] + Riboflavin [cytosol]
   Genes: 760863.3.451.peg

111. salicin transport via PEP:Pyr PTS (SALCpts)
   Phosphoenolpyruvate [cytosol] + Salicin [extracellular space] → Pyruvate [cytosol] + Salicin 6-phosphate [cytosol]
   Genes: SPAR122_RS05830 and SPAR122_RS05830 and SPAR122_RS05830 and unknown gene and SPAR122_RS08555

112. D sorbitol transport via PEPPyr PTS (SBTpts)
   Phosphoenolpyruvate [cytosol] + D-glucitol [extracellular space] → Pyruvate [cytosol] + D-Sorbitol 6-phosphate [cytosol]
   Genes: unknown genes and SPAR122_RS08555 and unknown gene

113. sulfate transport in via proton symport (SO4t2)
   H+ [extracellular space] + sulfate [extracellular space] ⇌ H+ [cytosol] + sulfate [cytosol]

114. spermidine transport via ABC system (SPMDabc), EC 3.6.3.31
   ATP [cytosol] + H2O [cytosol] + Spermidine [extracellular space] → ADP [cytosol] + H+ [cytosol] + phosphate [cytosol] + Spermidine [cytosol]
   Genes: unknown genes and SPAR122_RS09400 and SPAR122_RS09405 and unknown genes and SPAR122_RS09410

115. stachyose transport via ABC system (import) (STYSabc)
   ATP [cytosol] + H2O [cytosol] + Stachyose [extracellular space] → ADP [cytosol] + H+ [cytosol] + phosphate [cytosol] + Stachyose [cytosol]

116. Succinate transport via diffusion (SUCCt)
   Succinate [cytosol] ⇌ Succinate [extracellular space]

117. sucrose transport via PEP:Pyr PTS (SUCpts), EC 2.7.1.69
   Phosphoenolpyruvate [cytosol] + Sucrose [extracellular space] → Pyruvate [cytosol] + Sucrose 6-phosphate [cytosol]
   Genes: SPAR122_RS10960 and SPAR122_RS08555 and unknown gene and SPAR122_RS10960

118. thiamine transport via ABC system (THMabc)
   ATP [cytosol] + H2O [cytosol] + Thiamin [extracellular space] → ADP [cytosol] + H+ [cytosol] + phosphate [cytosol] + Thiamin [cytosol]
   Genes: 760863.3.2116_25.peg or 760863.3.2117_43.peg or 760863.3.2118_44.peg

119. L-threonine reversible transport via proton symport (THRt2r)
   H+ [extracellular space] + L-threonine [extracellular space] ⇌ H+ [cytosol] + L-threonine [cytosol]

120. Trimethylamine N-oxide transport via proton symport, reversible (TMAOt2r)
   H+ [extracellular space] + Trimethylamine N-oxide [extracellular space] ⇌ H+ [cytosol] + Trimethylamine N-oxide [cytosol]

121. Trimethylamine transport via proton symport, reversible (TMAt2r)
   H+ [extracellular space] + trimethylamine [extracellular space] ⇌ H+ [cytosol] + trimethylamine [cytosol]

122. trehalose transport via PEP:Pyr PTS (TREpts), EC 2.7.1.69
   Phosphoenolpyruvate [cytosol] + Trehalose [extracellular space] → Pyruvate [cytosol] + alpha,alpha-Trehalose 6-phosphate [cytosol]
   Genes: SPAR122_RS11780 and SPAR122_RS08555 and unknown gene and SPAR122_RS11780

123. uracil transport in via proton symport (URAt2)
   H+ [extracellular space] + uracil [extracellular space] → H+ [cytosol] + uracil [cytosol]
   Genes: SPAR122_RS09045

124. L-valine transport via ABC system (VALabc)
   ATP [cytosol] + H2O [cytosol] + L-valine [extracellular space] → ADP [cytosol] + H+ [cytosol] + phosphate [cytosol] + L-valine [cytosol]
   Genes: 760863.3.693_22.peg or 760863.3.695_23.peg or 760863.3.696_26.peg or 760863.3.697_25.peg or 760863.3.698_24.peg

125. L-Valine Transport via Diffusion (Extracellular to Cytosol) (VALtec)
   L-valine [extracellular space] ⇌ L-valine [cytosol]
   Genes: 760863.3.154_29.peg

126. L valine transport in via proton symport (VALt2)
   H+ [extracellular space] + L-valine [extracellular space] → H+ [cytosol] + L-valine [cytosol]
   Genes: SPAR122_RS06050

127. L-Valine Transport in via Sodium Symport (VALt4)
   Sodium [extracellular space] + L-valine [extracellular space] → Sodium [cytosol] + L-valine [cytosol]
   Genes: 760863.3.579_27.peg

128. xanthine transport in via proton symport (XANt2)
   H+ [extracellular space] + Xanthine [extracellular space] → H+ [cytosol] + Xanthine [cytosol]
   Genes: 760863.3.1764.peg

129. D-xylose transport via ABC system (XYLabc)
   ATP [cytosol] + H2O [cytosol] + aldehydo-D-xylose [extracellular space] → ADP [cytosol] + H+ [cytosol] + phosphate [cytosol] + aldehydo-D-xylose [cytosol]

130. Free Diffusion (r1421)
   formaldehyde [extracellular space] ⇌ formaldehyde [cytosol]

131. Major Facilitator(MFS) TCDB:2.A.1.14.6 (r2137)
   Chloride [extracellular space] ⇌ Chloride [cytosol]

132. 7-Aminoclonazepam transport, reversible, hypothetical reaction (t7ACZP)
   7-Aminoclonazepam [extracellular space] ⇌ 7-Aminoclonazepam [cytosol]

133. 7-Amino Nitrozepam transport, reversible, hypothetical reaction (tANZP)
   7-Amino Nitrozepam [extracellular space] ⇌ 7-Amino Nitrozepam [cytosol]

134. Chloramphenicol transport, reversible, hypothetical reaction (tCAP)
   Chloramphenicol [extracellular space] ⇌ Chloramphenicol [cytosol]

135. Clonazepam transport, reversible, hypothetical reaction (tCZP)
   Clonazepam [extracellular space] ⇌ Clonazepam [cytosol]

136. Nitrosochloramphenicol transport, reversible, hypothetical reaction (tNCAP)
   Nitrosochloramphenicol [extracellular space] ⇌ Nitrosochloramphenicol [cytosol]

137. Nitrazepam transport, reversible, hypothetical reaction (tNZP)
   Nitrazepam, Benzalin, Neozepam [extracellular space] ⇌ Nitrazepam, Benzalin, Neozepam [cytosol]

138. Copper transport via ABC system (Cuabc), EC 3.6.3.4
   ATP [cytosol] + Cu2+ [extracellular space] + H2O [cytosol] → ADP [cytosol] + Cu2+ [cytosol] + H+ [cytosol] + phosphate [cytosol]
   Genes: SPAR122_RS06500

139. Copper export via ATPase (Cut1), EC 3.6.3, 3.6.3.4
   ATP [cytosol] + Cu2+ [cytosol] + H2O [cytosol] → ADP [cytosol] + Cu2+ [extracellular space] + H+ [cytosol] + phosphate [cytosol]
   Genes: SPAR122_RS06500

140. magnesium transport via ABC system (MG2abc), EC 3.6.3.2
   ATP [cytosol] + H2O [cytosol] + magnesium [extracellular space] → ADP [cytosol] + H+ [cytosol] + magnesium [cytosol] + phosphate [cytosol]

141. magnesium transport in/out via permease (no H+) (MGt5)
   magnesium [cytosol] ⇌ magnesium [extracellular space]
   Genes: SPAR122_RS04185 or SPAR122_RS11105